Pentose phosphate pathway in Escherichia coli 89 0511
Subsystem of AGORA2 Escherichia coli 89 0511, a genome-scale metabolic model of Escherichia coli 89 0511, version 2.01. It holds 27 reactions and 36 genes.

- 5-Dehydro-D-gluconate + H+ + NADPH ⇌ D-gluconate + NADP+ in the cytosol. 5-dehydro-D-gluconate reductase (EC 1.1.1.69), no gene assigned.
- ATP + D-gluconate → 6-Phospho-D-gluconate + ADP + H+ in the cytosol. gluconokinase (EC 2.7.1.12), encoded by (WP_000108330.1 or BE19_RS05380) or (WP_000108330.1 or BE19_RS05380).
- 6-Phospho-D-gluconate → 2-Dehydro-3-deoxy-D-gluconate 6-phosphate + H2O in the cytosol. 6-phosphogluconate dehydratase (EC 4.2.1.12), encoded by 1005399.3.2423_2.peg.
- 2-Dehydro-3-deoxy-D-gluconate 6-phosphate → Glyceraldehyde 3-phosphate + Pyruvate in the cytosol. 2-dehydro-3-deoxy-phosphogluconate aldolase (EC 4.1.2.14), no gene assigned.
- 2-deoxy-D-ribose 5-phosphate(2-) ⇌ Acetaldehyde + Glyceraldehyde 3-phosphate in the cytosol. 2-Deoxy-D-ribose-5-phosphate acetaldehyde-lyase (EC 4.1.2.4), encoded by BE19_RS00175.
- Glyceraldehyde 3-phosphate + Sedoheptulose 7-phosphate ⇌ D-Erythrose 4-phosphate + D-Fructose 6-phosphate in the cytosol. Transaldolase (EC 2.2.1.2), encoded by 1005399.3.3177_41.peg or 1005399.3.5293_41.peg.
- Sedoheptulose 1,7-bisphosphate ⇌ Dihydroxyacetone phosphate + D-Erythrose 4-phosphate in the cytosol. Sedoheptulose 1,7-bisphosphate D-glyceraldehyde-3-phosphate-lyase (EC 4.1.2.13), encoded by (BE19_RS30475 or BE19_RS07590) or BE19_RS11845 or WP_000440775.1.
- D-Erythrose 4-phosphate + D-xylulose 5-phosphate(2-) ⇌ D-Fructose 6-phosphate + Glyceraldehyde 3-phosphate in the cytosol. Transketolase (EC 2.2.1.1), encoded by 1005399.3.3178_42.peg or 1005399.3.3682_42.peg.
- H+ + Thiamine diphosphate + D-xylulose 5-phosphate(2-) ⇌ alpha,beta-Dihydroxyethyl-ThDP + Glyceraldehyde 3-phosphate in the cytosol. D-xylulose-5-phosphate:thiamin diphosphate glycolaldehydetransferase, encoded by WP_000006821.1.
- alpha-D-Ribose 5-phosphate + D-xylulose 5-phosphate(2-) ⇌ Glyceraldehyde 3-phosphate + Sedoheptulose 7-phosphate in the cytosol. Transketolase (EC 2.2.1.1), encoded by 1005399.3.3178_42.peg or 1005399.3.3682_42.peg.
- ATP + Sedoheptulose 7-phosphate → ADP + H+ + Sedoheptulose 1,7-bisphosphate in the cytosol. ATPSedoheptulose 7-phosphate 1-phosphotransferase (EC 2.7.1.11), encoded by BE19_RS02055.
- 6-Phospho-D-gluconate + NADP+ → CO2 + NADPH + D-ribulose 5-phosphate(2-) in the cytosol. Phosphogluconate Dehydrogenase (EC 1.1.1.351, 1.1.1.44), encoded by 1005399.3.2665_18.peg.
- D-ribulose 5-phosphate(2-) ⇌ D-xylulose 5-phosphate(2-) in the cytosol. Ribulose 5-Phosphate 3-Epimerase (EC 5.1.3.1), encoded by BE19_RS05660 or WP_000816280.1.
- alpha-D-Ribose 5-phosphate ⇌ D-ribulose 5-phosphate(2-) in the cytosol. Ribose-5-Phosphate Isomerase (EC 5.3.1.6), no gene assigned.
- ATP + 2-deoxy-D-ribose → 2-deoxy-D-ribose 5-phosphate(2-) + ADP + H+ in the cytosol. Deoxyribokinase (EC 2.7.1.15), encoded by WP_000621641.1 or WP_001300603.1 or BE19_RS03305.
- 2-Deoxy-D-ribose 1-phosphate ⇌ 2-deoxy-D-ribose 5-phosphate(2-) in the cytosol. 2-Deoxy-D-Ribose 1-Phosphate 1, 5-Phosphomutase Ec:5.4.2.7, encoded by (WP_000816471.1 or BE19_RS00165) or BE19_RS01215.
- D-Glucose 6-phosphate + NADP+ → 6-phospho-D-glucono-1,5-lactone + H+ + NADPH in the cytosol. glucose 6-phosphate dehydrogenase, encoded by WP_000301737.1 or BE19_RS13245.
- 6-phospho-D-glucono-1,5-lactone + H2O → 6-Phospho-D-gluconate + H+ in the cytosol. 6-Phosphogluconolactonase (EC 3.1.1.31), encoded by 1005399.3.904_32.peg.
- D-glucose [periplasm] + H2O [periplasm] + Ubiquinone-8 [cytosol] → D-gluconate [periplasm] + H+ [periplasm] + Ubiquinol-8 [cytosol]. Glucose dehydrogenase (ubiquinone-8 as acceptor), periplasmatic, no gene assigned.
- Sedoheptulose + ATP ⇌ Sedoheptulose 1-phosphate + ADP + H+ in the cytosol. ATP:Sedoheptulose 1-Phosphotransferase (EC 2.7.1.3), encoded by BE19_RS02680.
- 5-Dehydro-D-gluconate + H+ + NADH ⇌ L-Idonate + NAD+ in the cytosol. L-idonate 5-dehydrogenase (EC 1.1.1.264), no gene assigned.
- alpha-D-Ribose 1-phosphate ⇌ alpha-D-Ribose 5-phosphate in the cytosol. Phosphopentomutase (EC 5.4.2.-, 5.4.2.2, 5.4.2.7), encoded by (BE19_RS00165 or WP_000816471.1) or (WP_000775783.1 or BE19_RS16120) or BE19_RS01215.
- ATP + alpha-D-Ribose 5-phosphate ⇌ AMP + H+ + 5-Phospho-alpha-D-ribose 1-diphosphate in the cytosol. Phosphoribosylpyrophosphate Synthetase (EC 2.7.6.1), encoded by WP_001298109.1 or BE19_RS14675.
- ATP + D-ribose → ADP + H+ + alpha-D-Ribose 5-phosphate in the cytosol. Ribokinase (EC 2.7.1.15), encoded by BE19_RS03305 or WP_000621641.1 or WP_001300603.1.
- ATP + D-ribulose → ADP + H+ + D-ribulose 5-phosphate(2-) in the cytosol. D-Ribulokinase (EC 2.7.1.47), encoded by (WP_000951872.1 or BE19_RS24180) or (WP_001195634.1 or BE19_RS11810).
- ATP + L-Ribulose → ADP + H+ + L-Ribulose 5-phosphate in the cytosol. L-ribulokinase (L-ribulose) (EC 2.7.1.16), encoded by WP_000951872.1 or BE19_RS24180.
- ATP + D-xylulose → ADP + H+ + D-xylulose 5-phosphate(2-) in the cytosol. Xylulokinase (EC 2.7.1.17), encoded by BE19_RS04380.

Genes: WP_000621641.1, WP_001300603.1, BE19_RS03305, BE19_RS00175, 1005399.3.2423_2.peg, BE19_RS30475, BE19_RS07590, BE19_RS11845, WP_000440775.1, WP_000301737.1, BE19_RS13245, 1005399.3.2665_18.peg, WP_000108330.1, BE19_RS05380, BE19_RS02680, BE19_RS02055, 1005399.3.904_32.peg, BE19_RS00165, WP_000816471.1, WP_000775783.1, BE19_RS16120, BE19_RS01215, WP_001298109.1, BE19_RS14675, WP_000951872.1, BE19_RS24180, WP_001195634.1, BE19_RS11810, BE19_RS05660, WP_000816280.1, 1005399.3.3177_41.peg, 1005399.3.5293_41.peg, WP_000006821.1, 1005399.3.3178_42.peg, 1005399.3.3682_42.peg, BE19_RS04380